# Biosynthesis of secondary metabolites - Yersinia pestis KIM10+ (biovar Mediaevalis) (part 3 of 3)
KEGG pathway ypk01110
Organism: Yersinia pestis KIM10+ (biovar Mediaevalis) (Prokaryotes > Bacteria > Enterobacteria > Yersinia)
Genes are placed on KEGG's reference pathway by orthology. The organism may not use every step.

Further reactions
- L-Proline <=> (S)-1-Pyrroline-5-carboxylate. L-Proline + Quinone <=> (S)-1-Pyrroline-5-carboxylate + Hydroquinone (R01253, EC 1.5.5.2). Catalysed by RHH-type transcriptional regulator, proline utilization regulon repressor / proline dehydrogenase / delta 1-pyrroline-5-carboxylate dehydrogenase: putA (y2455).
- ATP + Glycerol <=> ADP + sn-Glycerol 3-phosphate (R00847, EC 2.7.1.30). Catalysed by glycerol kinase: glpK (y0047), glpK (y0876).
- Phosphatidate <=> CDP-diacylglycerol. CDP-diacylglycerol + H2O <=> CMP + Phosphatidate (R01797, EC 3.6.1.26). Catalysed by CDP-diacylglycerol pyrophosphatase: cdh (y3843).
- CDP-diacylglycerol <=> Phosphatidylserine. CDP-diacylglycerol + L-Serine <=> CMP + Phosphatidylserine (R01800, EC 2.7.8.8). Catalysed by CDP-diacylglycerol---serine O-phosphatidyltransferase: pssA (y0916).
- Phosphatidylserine <=> Phosphatidylethanolamine. Phosphatidylserine <=> Phosphatidylethanolamine + CO2 (R02055, EC 4.1.1.65). Catalysed by phosphatidylserine decarboxylase: psd (y0620).
- Phosphatidate <=> CDP-diacylglycerol. CTP + Phosphatidate <=> Diphosphate + CDP-diacylglycerol (R01799, EC 2.7.7.41). Catalysed by phosphatidate cytidylyltransferase: y1116, cdsA (y3129).
- Phosphatidate <=> 1-Acyl-sn-glycerol 3-phosphate. Phosphatidate + CoA <=> 1-Acyl-sn-glycerol 3-phosphate + Acyl-CoA (R02241, EC 2.3.1.51). Catalysed by 1-acyl-sn-glycerol-3-phosphate acyltransferase: plsC (y3506).
- 1,2-Diacyl-sn-glycerol <=> Phosphatidate. ATP + 1,2-Diacyl-sn-glycerol <=> ADP + Phosphatidate (R02240, EC 2.7.1.107). Catalysed by diacylglycerol kinase (ATP): dgkA (y0571).
- Phosphatidylcholine <=> (9Z,12Z,15Z)-Octadecatrienoic acid. Phosphatidylcholine + H2O <=> 1-Acyl-sn-glycero-3-phosphocholine + (9Z,12Z,15Z)-Octadecatrienoic acid (R07859, EC 3.1.1.4). Catalysed by phospholipase A1/A2: pldA (y0396).
- Phosphatidylcholine <=> (9Z,12Z,15Z)-Octadecatrienoic acid. Phosphatidylcholine + H2O <=> 2-Acyl-sn-glycero-3-phosphocholine + (9Z,12Z,15Z)-Octadecatrienoic acid (R07860, EC 3.1.1.32). Catalysed by phospholipase A1/A2: pldA.
- ADP <=> ATP. ATP + NDP <=> ADP + Nucleoside triphosphate (R00331, EC 2.7.4.6). Catalysed by nucleoside-diphosphate kinase: ndk (y1349).
- L-Glutamate 5-semialdehyde <=> L-Glutamyl 5-phosphate. L-Glutamate 5-semialdehyde + Orthophosphate + NADP+ <=> L-Glutamyl 5-phosphate + NADPH + H+ (R03313, EC 1.2.1.41). Catalysed by glutamate-5-semialdehyde dehydrogenase: proA (y0967).
- N-Acetyl-L-glutamate 5-semialdehyde <=> N-Acetyl-L-glutamate 5-phosphate. N-Acetyl-L-glutamate 5-semialdehyde + Orthophosphate + NADP+ <=> N-Acetyl-L-glutamate 5-phosphate + NADPH + H+ (R03443, EC 1.2.1.38). Catalysed by N-acetyl-gamma-glutamyl-phosphate reductase: argC (y0310).
- L-Ornithine <=> Putrescine. L-Ornithine <=> Putrescine + CO2 (R00670, EC 4.1.1.17). Catalysed by ornithine decarboxylase: speC (y3347).
- S-Adenosylmethioninamine + Putrescine <=> Spermidine. S-Adenosylmethioninamine + Putrescine <=> 5'-Methylthioadenosine + Spermidine (R01920, EC 2.5.1.16). Catalysed by spermidine synthase: speE (y0775).
- sn-Glycerol 3-phosphate <=> Glycerone phosphate. sn-Glycerol 3-phosphate + NAD+ <=> Glycerone phosphate + NADH + H+ (R00842, EC 1.1.1.94). Catalysed by glycerol-3-phosphate dehydrogenase (NAD(P)+): gpsA (y0073).
- sn-Glycerol 3-phosphate <=> Glycerone phosphate. sn-Glycerol 3-phosphate + NADP+ <=> Glycerone phosphate + NADPH + H+ (R00844, EC 1.1.1.94). Catalysed by glycerol-3-phosphate dehydrogenase (NAD(P)+): gpsA.
- sn-Glycerol 3-phosphate <=> Glycerone phosphate. sn-Glycerol 3-phosphate + FAD <=> Glycerone phosphate + FADH2 (R00848, EC 1.1.5.3). Catalysed by glycerol-3-phosphate dehydrogenase: glpA (y0404), glpD (y3891); glycerol-3-phosphate dehydrogenase subunit B: glpB (y0405); glycerol-3-phosphate dehydrogenase subunit C: glpC (y0406).
- sn-Glycerol 3-phosphate <=> 1-Acyl-sn-glycerol 3-phosphate. sn-Glycerol 3-phosphate + Acyl-CoA <=> 1-Acyl-sn-glycerol 3-phosphate + CoA (R00851, EC 2.3.1.15). Catalysed by glycerol-3-phosphate O-acyltransferase: plsB (y0570).
- sn-Glycerol 3-phosphate <=> 1-Acyl-sn-glycerol 3-phosphate. Acyl phosphate + sn-Glycerol 3-phosphate <=> 1-Acyl-sn-glycerol 3-phosphate + Orthophosphate (R12241, EC 2.3.1.275). Catalysed by acyl phosphate:glycerol-3-phosphate acyltransferase: y3532.
- D-Ribulose 5-phosphate <=> D-Xylulose 5-phosphate (R01529, EC 5.1.3.1). Catalysed by ribulose-phosphate 3-epimerase: rpe (y3938).
- 2-Polyprenyl-6-methoxyphenol <=> 2-Polyprenyl-6-methoxy-1,4-benzoquinone. 2-Polyprenyl-6-methoxyphenol + Oxygen <=> 2-Polyprenyl-6-methoxy-1,4-benzoquinone + H2O (R08773, EC 1.14.13.-). Catalysed by 2-octaprenyl-6-methoxyphenol hydroxylase: ubiH.
- 2-Polyprenyl-6-methoxy-1,4-benzoquinone <=> 2-Polyprenyl-3-methyl-6-methoxy-1,4-benzoquinone. 2-Polyprenyl-6-methoxy-1,4-benzoquinone + S-Adenosyl-L-methionine <=> 2-Polyprenyl-3-methyl-6-methoxy-1,4-benzoquinone + S-Adenosyl-L-homocysteine (R08774). Catalysed by demethylmenaquinone methyltransferase / 2-methoxy-6-polyprenyl-1,4-benzoquinol methylase: ubiE.
- 2-Polyprenyl-3-methyl-6-methoxy-1,4-benzoquinone <=> 2-Polyprenyl-3-methyl-5-hydroxy-6-methoxy-1,4-benzoquinone. 2-Polyprenyl-3-methyl-6-methoxy-1,4-benzoquinone + Reduced acceptor + Oxygen <=> 2-Polyprenyl-3-methyl-5-hydroxy-6-methoxy-1,4-benzoquinone + Acceptor + H2O (R08775, EC 1.14.13.-). Catalysed by 3-demethoxyubiquinol 3-hydroxylase: y1196.
- D-Fructose 6-phosphate <=> D-Fructose 1,6-bisphosphate. ATP + D-Fructose 6-phosphate <=> ADP + D-Fructose 1,6-bisphosphate (R00756, EC 2.7.1.11). Catalysed by 6-phosphofructokinase 1: pfkA (y0059).
- D-Fructose 1,6-bisphosphate <=> Glycerone phosphate + D-Glyceraldehyde 3-phosphate (R01068, EC 4.1.2.13). Catalysed by fructose-bisphosphate aldolase, class II: fba (y3307), y3869.
- D-Glyceraldehyde 3-phosphate <=> Glycerone phosphate (R01015, EC 5.3.1.1). Catalysed by triosephosphate isomerase (TIM): tpiA (y0052).
- D-Glyceraldehyde 3-phosphate <=> 3-Phospho-D-glyceroyl phosphate. D-Glyceraldehyde 3-phosphate + Orthophosphate + NAD+ <=> 3-Phospho-D-glyceroyl phosphate + NADH + H+ (R01061, EC 1.2.1.12). Catalysed by glyceraldehyde 3-phosphate dehydrogenase (phosphorylating): gapA (y2165).
- D-Glyceraldehyde 3-phosphate + D-Fructose 6-phosphate <=> D-Erythrose 4-phosphate + D-Xylulose 5-phosphate. D-Fructose 6-phosphate + D-Glyceraldehyde 3-phosphate <=> D-Erythrose 4-phosphate + D-Xylulose 5-phosphate (R01067, EC 2.2.1.1). Catalysed by transketolase: tktA (y3310).
- D-Glyceraldehyde 3-phosphate + Sedoheptulose 7-phosphate <=> D-Xylulose 5-phosphate + D-Ribose 5-phosphate. Sedoheptulose 7-phosphate + D-Glyceraldehyde 3-phosphate <=> D-Ribose 5-phosphate + D-Xylulose 5-phosphate (R01641, EC 2.2.1.1). Catalysed by transketolase: tktA.
- D-Ribose 5-phosphate <=> 5-Phospho-alpha-D-ribose 1-diphosphate. ATP + D-Ribose 5-phosphate <=> AMP + 5-Phospho-alpha-D-ribose 1-diphosphate (R01049, EC 2.7.6.1). Catalysed by ribose-phosphate pyrophosphokinase: prsA (y2295).
- D-Ribose 5-phosphate <=> D-Ribulose 5-phosphate (R01056, EC 5.3.1.6). Catalysed by ribose 5-phosphate isomerase A: y2892, rpiA (y3302); ribose 5-phosphate isomerase B: rpiB (y0837).
- D-Glyceraldehyde 3-phosphate + Sedoheptulose 7-phosphate <=> D-Erythrose 4-phosphate + D-Fructose 6-phosphate. Sedoheptulose 7-phosphate + D-Glyceraldehyde 3-phosphate <=> D-Erythrose 4-phosphate + D-Fructose 6-phosphate (R08575, EC 2.2.1.2). Catalysed by transaldolase: talB (y3712).
- D-Fructose 6-phosphate <=> D-Fructose 1,6-bisphosphate. D-Fructose 1,6-bisphosphate + H2O <=> D-Fructose 6-phosphate + Orthophosphate (R00762, EC 3.1.3.11). Catalysed by fructose-1,6-bisphosphatase II: glpX (y0048); fructose-1,6-bisphosphatase I: fbp (y0664).
- L-2-Aminoadipate <=> 2-Oxoadipate. L-2-Aminoadipate + 2-Oxoglutarate <=> 2-Oxoadipate + L-Glutamate (R01939, EC 2.6.1.39). Catalysed by 2-aminoadipate transaminase: y2375.
- 2-Oxoadipate <=> Glutaryl-CoA. 2-Oxoadipate + CoA + NAD+ <=> Glutaryl-CoA + CO2 + NADH + H+ (R01933, EC 1.2.1.-). Catalysed by dihydrolipoyl dehydrogenase: y0318, lpdA; 2-oxoglutarate dehydrogenase E2 component (dihydrolipoamide succinyltransferase): sucB.
- Indole <=> L-Tryptophan. L-Serine + Indole <=> L-Tryptophan + H2O (R00674, EC 4.2.1.20). Catalysed by tryptophan synthase alpha chain: trpA; tryptophan synthase beta chain: trpB.
- S-Adenosyl-L-methionine <=> S-Adenosylmethioninamine. S-Adenosyl-L-methionine + H+ <=> S-Adenosylmethioninamine + CO2 (R00178, EC 4.1.1.50). Catalysed by S-adenosylmethionine decarboxylase: speD (y0774).
- L-Arginine <=> Agmatine. L-Arginine <=> Agmatine + CO2 (R00566, EC 4.1.1.19). Catalysed by arginine decarboxylase: adiA (y2987); arginine decarboxylase: speA (y3313).
- Agmatine <=> N-Carbamoylputrescine. Agmatine + H2O <=> N-Carbamoylputrescine + Ammonia (R01416, EC 3.5.3.12). Catalysed by agmatine deiminase: y3325.
- Prephenate <=> 3-(4-Hydroxyphenyl)pyruvate. Prephenate + NAD+ <=> 3-(4-Hydroxyphenyl)pyruvate + CO2 + NADH + H+ (R01728, EC 1.3.1.12). Catalysed by chorismate mutase / prephenate dehydrogenase: tyrA.
- Isocitrate <=> Oxalosuccinate. Isocitrate + NADP+ <=> Oxalosuccinate + NADPH + H+ (R01899, EC 1.1.1.42). Catalysed by isocitrate dehydrogenase: icdA (y1802).
- Oxalosuccinate <=> 2-Oxoglutarate. Oxalosuccinate <=> 2-Oxoglutarate + CO2 (R00268, EC 1.1.1.42). Catalysed by isocitrate dehydrogenase: icdA.
- (S)-Malate <=> Fumarate. (S)-Malate <=> Fumarate + H2O (R01082, EC 4.2.1.2). Catalysed by fumarate hydratase, class I: fumA (y0854); fumarate hydratase, class II: fumC (y2106).
- D-Glucose 1-phosphate <=> alpha-D-Glucose 6-phosphate (R00959, EC 5.4.2.2). Catalysed by phosphoglucomutase: pgm (y1258).
- alpha-D-Glucose 6-phosphate <=> beta-D-Glucose 6-phosphate (R02739, EC 5.1.3.15, 5.3.1.9). Catalysed by glucose-6-phosphate 1-epimerase: y2166; glucose-6-phosphate isomerase: pgi (y0024).
- beta-D-Glucose 6-phosphate <=> D-Glucono-1,5-lactone 6-phosphate. beta-D-Glucose 6-phosphate + NADP+ <=> D-Glucono-1,5-lactone 6-phosphate + NADPH + H+ (R02736, EC 1.1.1.363, 1.1.1.49). Catalysed by glucose-6-phosphate 1-dehydrogenase: zwf (y2244).
- D-Glucono-1,5-lactone 6-phosphate <=> 6-Phospho-D-gluconate. D-Glucono-1,5-lactone 6-phosphate + H2O <=> 6-Phospho-D-gluconate (R02035, EC 3.1.1.31). Catalysed by 6-phosphogluconolactonase: y3033.
- 6-Phospho-D-gluconate <=> D-Ribulose 5-phosphate. 6-Phospho-D-gluconate + NADP+ <=> D-Ribulose 5-phosphate + CO2 + NADPH + H+ (R01528, EC 1.1.1.44). Catalysed by 6-phosphogluconate dehydrogenase: gnd (y2629).
- 6-Phospho-D-gluconate <=> D-Ribulose 5-phosphate. 6-Phospho-D-gluconate + NAD+ <=> D-Ribulose 5-phosphate + CO2 + NADH + H+ (R10221, EC 1.1.1.343). Catalysed by 6-phosphogluconate dehydrogenase: gnd.
- beta-D-Glucose 6-phosphate <=> D-Glucono-1,5-lactone 6-phosphate. beta-D-Glucose 6-phosphate + NAD+ <=> D-Glucono-1,5-lactone 6-phosphate + NADH + H+ (R10907, EC 1.1.1.363). Catalysed by glucose-6-phosphate 1-dehydrogenase: zwf.
- alpha-D-Glucose 6-phosphate <=> beta-D-Fructose 6-phosphate (R02740, EC 5.3.1.9). Catalysed by glucose-6-phosphate isomerase: pgi.
- alpha-D-Glucose 6-phosphate <=> D-Fructose 6-phosphate (R13199, EC 5.3.1.9). Catalysed by glucose-6-phosphate isomerase: pgi.
- D-Glucose 1-phosphate <=> D-Glucose 6-phosphate (R08639, EC 5.4.2.2). Catalysed by phosphoglucomutase: pgm.
- D-Glucose 6-phosphate <=> D-Glucose. ATP + D-Glucose <=> ADP + D-Glucose 6-phosphate (R00299, EC 2.7.1.2). Catalysed by glucokinase: glk (y1505).
- D-Gluconic acid <=> 6-Phospho-D-gluconate. ATP + D-Gluconic acid <=> ADP + 6-Phospho-D-gluconate (R01737, EC 2.7.1.12). Catalysed by gluconokinase: gntV (y1646), gntV (y3876).
- D-Glucose 6-phosphate <=> D-Fructose 6-phosphate (R00771, EC 5.3.1.9). Catalysed by glucose-6-phosphate isomerase: pgi.
- 1D-myo-Inositol 3-phosphate <=> myo-Inositol. 1D-myo-Inositol 3-phosphate + H2O <=> myo-Inositol + Orthophosphate (R01187, EC 3.1.3.25). Catalysed by myo-inositol-1(or 4)-monophosphatase: suhB (y1331).
- Starch <=> D-Glucose 1-phosphate. Starch + Orthophosphate <=> Amylose + D-Glucose 1-phosphate (R02111, EC 2.4.1.1). Catalysed by glycogen phosphorylase: glgP (y3890); 4-alpha-glucanotransferase: malQ (y3902).
- Starch <=> Maltose + Dextrin. Starch <=> Dextrin + Maltose (R02112, EC 3.2.1.1). Catalysed by alpha-amylase: malS (y4097).
- Maltodextrin <=> Maltose. Maltodextrin + H2O <=> Maltose (R11262, EC 3.2.1.1). Catalysed by alpha-amylase: malS.
- L-Homoserine <=> O-Succinyl-L-homoserine. Succinyl-CoA + L-Homoserine <=> CoA + O-Succinyl-L-homoserine (R01777, EC 2.3.1.46). Catalysed by homoserine O-succinyltransferase/O-acetyltransferase: metA (y0013).
- Succinate <=> Succinyl-CoA. ATP + Succinate + CoA <=> ADP + Orthophosphate + Succinyl-CoA (R00405, EC 6.2.1.5). Catalysed by succinyl-CoA synthetase alpha subunit: sucD (y3064); succinyl-CoA synthetase beta subunit: sucC (y3065).
- Succinate <=> Fumarate. Quinone + Succinate <=> Hydroquinone + Fumarate (R02164, EC 1.3.5.1). Catalysed by succinate dehydrogenase flavoprotein subunit: sdhA (y3069); succinate dehydrogenase iron-sulfur subunit: sdhB (y3068); succinate dehydrogenase cytochrome b subunit: sdhC (y3071); succinate dehydrogenase membrane anchor subunit: sdhD (y3070); succinate dehydrogenase flavoprotein subunit: frdA (y0617); succinate dehydrogenase iron-sulfur subunit: frdB (y0616); succinate dehydrogenase subunit C: frdC (y0615); succinate dehydrogenase subunit D: frdD (y0614).
- L-Threonine <=> Glycine. L-Threonine <=> Glycine + Acetaldehyde (R00751, EC 4.1.2.48). Catalysed by threonine aldolase: y2823.
- L-Threonine <=> 2-Oxobutanoate. L-Threonine <=> 2-Oxobutanoate + Ammonia (R00996, EC 4.3.1.19). Catalysed by threonine dehydratase: ilvA, tdcB.
- Fe-coproporphyrin III <=> Coproporphyrin III. Fe-coproporphyrin III + 2 H+ <=> Coproporphyrin III + Fe2+ (R11329, EC 4.99.1.9). Catalysed by protoporphyrin/coproporphyrin ferrochelatase: hemH.
- Aminofructose 6-phosphate <=> Iminoerythrose 4-phosphate. Aminofructose 6-phosphate + D-Ribose 5-phosphate <=> Iminoerythrose 4-phosphate + Sedoheptulose 7-phosphate (R06590, EC 2.2.1.1). Catalysed by transketolase: tktA.
- AMP <=> ADP. ATP + AMP <=> 2 ADP (R00127, EC 2.7.4.3). Catalysed by adenylate kinase: adk (y1065).
- IMP <=> 1-(5'-Phosphoribosyl)-5-formamido-4-imidazolecarboxamide. IMP + H2O <=> 1-(5'-Phosphoribosyl)-5-formamido-4-imidazolecarboxamide (R01127, EC 3.5.4.10). Catalysed by phosphoribosylaminoimidazolecarboxamide formyltransferase / IMP cyclohydrolase: purH (y0502).
- IMP <=> Xanthosine 5'-phosphate. IMP + NAD+ + H2O <=> Xanthosine 5'-phosphate + NADH + H+ (R01130, EC 1.1.1.205). Catalysed by IMP dehydrogenase: guaB (y1362).
- Xanthosine 5'-phosphate <=> Xanthine. Xanthosine 5'-phosphate + Diphosphate <=> Xanthine + 5-Phospho-alpha-D-ribose 1-diphosphate (R02142, EC 2.4.2.22, 2.4.2.8). Catalysed by hypoxanthine phosphoribosyltransferase: hpt (y0778); xanthine phosphoribosyltransferase: gpt (y0963).
- Xanthosine 5'-phosphate <=> Xanthosine. Xanthosine 5'-phosphate + H2O <=> Xanthosine + Orthophosphate (R02719, EC 3.1.3.5). Catalysed by 5'-nucleotidase: nagD (y1199); 5'/3'-nucleotidase: surE (y0831).
- Xanthosine <=> Xanthine. Xanthosine + Orthophosphate <=> Xanthine + alpha-D-Ribose 1-phosphate (R02297, EC 2.4.2.1). Catalysed by purine-nucleoside phosphorylase: deoD (y3740); purine/pyrimidine-nucleoside phosphorylase: y0973.
- L-Asparagine <=> L-Aspartate. ATP + L-Aspartate + Ammonia <=> AMP + Diphosphate + L-Asparagine (R00483, EC 6.3.1.1). Catalysed by aspartate--ammonia ligase: asnA (y0003).
- L-Asparagine <=> L-Aspartate. L-Asparagine + H2O <=> L-Aspartate + Ammonia (R00485, EC 3.5.1.1). Catalysed by L-asparaginase: ansA (y2161), ansB (y2787).
- Sulfate <=> Adenylyl sulfate. ATP + Sulfate <=> Diphosphate + Adenylyl sulfate (R00529, EC 2.7.7.4). Catalysed by sulfate adenylyltransferase subunit 1: cysN (y0824); sulfate adenylyltransferase subunit 2: cysD (y0823).
- L-Asparagine <=> L-Aspartate. ATP + L-Aspartate + L-Glutamine + H2O <=> AMP + Diphosphate + L-Asparagine + L-Glutamate (R00578, EC 6.3.5.4). Catalysed by asparagine synthase (glutamine-hydrolysing): asnB (y1198).
- N-Acetylornithine <=> L-Ornithine. N-Acetylornithine + H2O <=> Acetate + L-Ornithine (R00669, EC 3.5.1.16). Catalysed by acetylornithine deacetylase: argE (y0309).
- Ethanol <=> Acetaldehyde. Ethanol + NAD+ <=> Acetaldehyde + NADH + H+ (R00754, EC 1.1.1.1). Catalysed by S-(hydroxymethyl)glutathione dehydrogenase / alcohol dehydrogenase: adhC (y2667); acetaldehyde dehydrogenase / alcohol dehydrogenase: adhE (y2023); alcohol dehydrogenase: y0584.
- 5-Phosphoribosylamine <=> 5-Phospho-alpha-D-ribose 1-diphosphate. 5-Phosphoribosylamine + Diphosphate + L-Glutamate <=> L-Glutamine + 5-Phospho-alpha-D-ribose 1-diphosphate + H2O (R01072, EC 2.4.2.14). Catalysed by amidophosphoribosyltransferase: purF (y1605).
- L-Leucine <=> 4-Methyl-2-oxopentanoate. L-Leucine + 2-Oxoglutarate <=> 4-Methyl-2-oxopentanoate + L-Glutamate (R01090, EC 2.6.1.42). Catalysed by branched-chain amino acid aminotransferase: ilvE.
- Butanoyl-CoA <=> Crotonoyl-CoA. Butanoyl-CoA + NAD+ <=> Crotonoyl-CoA + NADH + H+ (R01171, EC 1.3.1.44). Catalysed by enoyl-[acyl-carrier protein] reductase / trans-2-enoyl-CoA reductase (NAD+): y4119.
- beta-D-Glucose <=> beta-D-Glucose 6-phosphate. ATP + beta-D-Glucose <=> ADP + beta-D-Glucose 6-phosphate (R01600, EC 2.7.1.2). Catalysed by glucokinase: glk.
- Apo-[acyl-carrier protein] <=> Acyl-carrier protein. CoA + Apo-[acyl-carrier protein] <=> Adenosine 3',5'-bisphosphate + Acyl-carrier protein (R01625, EC 2.7.8.7). Catalysed by holo-[acyl-carrier protein] synthase: acpS (y1301); enterobactin synthetase component D / holo-[acyl-carrier protein] synthase: ybtD.
- alpha-D-Glucose <=> alpha-D-Glucose 6-phosphate. ATP + alpha-D-Glucose <=> ADP + alpha-D-Glucose 6-phosphate (R01786, EC 2.7.1.2). Catalysed by glucokinase: glk.
- (S)-3-Hydroxybutanoyl-CoA <=> Acetoacetyl-CoA. (S)-3-Hydroxybutanoyl-CoA + NAD+ <=> Acetoacetyl-CoA + NADH + H+ (R01975, EC 1.1.1.35). Catalysed by 3-hydroxyacyl-CoA dehydrogenase / enoyl-CoA hydratase / 3-hydroxybutyryl-CoA epimerase: y1580; 3-hydroxyacyl-CoA dehydrogenase / enoyl-CoA hydratase / 3-hydroxybutyryl-CoA epimerase / enoyl-CoA isomerase: fadB (y0464).
- N-Acetylornithine <=> N-Acetyl-L-glutamate 5-semialdehyde. N-Acetylornithine + 2-Oxoglutarate <=> N-Acetyl-L-glutamate 5-semialdehyde + L-Glutamate (R02283, EC 2.6.1.11). Catalysed by acetylornithine/N-succinyldiaminopimelate aminotransferase: argD (y3954).
- Prunasin <=> Mandelonitrile. Prunasin + H2O <=> Mandelonitrile + D-Glucose (R02558, EC 3.2.1.21). Catalysed by beta-glucosidase: y1128, y3562.
- Prunasin <=> Amygdalin. Prunasin + D-Glucose <=> Amygdalin + H2O (R02985, EC 3.2.1.21). Catalysed by beta-glucosidase: y1128, y3562.
- (S)-3-Hydroxybutanoyl-CoA <=> Crotonoyl-CoA. (S)-3-Hydroxybutanoyl-CoA <=> Crotonoyl-CoA + H2O (R03026, EC 4.2.1.17). Catalysed by 3-hydroxyacyl-CoA dehydrogenase / enoyl-CoA hydratase / 3-hydroxybutyryl-CoA epimerase: y1580; 3-hydroxyacyl-CoA dehydrogenase / enoyl-CoA hydratase / 3-hydroxybutyryl-CoA epimerase / enoyl-CoA isomerase: fadB.
- 5-Phosphoribosylamine <=> 5'-Phosphoribosylglycinamide. ATP + 5-Phosphoribosylamine + Glycine <=> ADP + Orthophosphate + 5'-Phosphoribosylglycinamide (R04144, EC 6.3.4.13). Catalysed by phosphoribosylamine---glycine ligase: purD (y0501).
- 5'-Phosphoribosylglycinamide <=> 5'-Phosphoribosyl-N-formylglycinamide. 10-Formyltetrahydrofolate + 5'-Phosphoribosylglycinamide <=> Tetrahydrofolate + 5'-Phosphoribosyl-N-formylglycinamide (R04325, EC 2.1.2.2). Catalysed by phosphoribosylglycinamide formyltransferase 1: purN (y1406).
- 5'-Phosphoribosyl-N-formylglycinamide <=> 2-(Formamido)-N1-(5'-phosphoribosyl)acetamidine. ATP + 5'-Phosphoribosyl-N-formylglycinamide + L-Glutamine + H2O <=> ADP + Orthophosphate + 2-(Formamido)-N1-(5'-phosphoribosyl)acetamidine + L-Glutamate (R04463, EC 6.3.5.3). Catalysed by phosphoribosylformylglycinamidine synthase: purL (y1309).
- 2-(Formamido)-N1-(5'-phosphoribosyl)acetamidine <=> Aminoimidazole ribotide. ATP + 2-(Formamido)-N1-(5'-phosphoribosyl)acetamidine <=> ADP + Orthophosphate + Aminoimidazole ribotide (R04208, EC 6.3.3.1). Catalysed by phosphoribosylformylglycinamidine cyclo-ligase: purM (y1407).
- Aminoimidazole ribotide <=> 5-Carboxyamino-1-(5-phospho-D-ribosyl)imidazole. ATP + Aminoimidazole ribotide + HCO3- <=> ADP + Orthophosphate + 5-Carboxyamino-1-(5-phospho-D-ribosyl)imidazole (R07404, EC 6.3.4.18). Catalysed by 5-(carboxyamino)imidazole ribonucleotide synthase: purK (y1102).
- 5-Carboxyamino-1-(5-phospho-D-ribosyl)imidazole <=> 1-(5-Phospho-D-ribosyl)-5-amino-4-imidazolecarboxylate (R07405, EC 5.4.99.18). Catalysed by 5-(carboxyamino)imidazole ribonucleotide mutase: purE (y1103).
- 1-(5-Phospho-D-ribosyl)-5-amino-4-imidazolecarboxylate <=> 1-(5'-Phosphoribosyl)-5-amino-4-(N-succinocarboxamide)-imidazole. ATP + 1-(5-Phospho-D-ribosyl)-5-amino-4-imidazolecarboxylate + L-Aspartate <=> ADP + Orthophosphate + 1-(5'-Phosphoribosyl)-5-amino-4-(N-succinocarboxamide)-imidazole (R04591, EC 6.3.2.6). Catalysed by phosphoribosylaminoimidazole-succinocarboxamide synthase: purC (y1421).
- 1-(5'-Phosphoribosyl)-5-amino-4-(N-succinocarboxamide)-imidazole <=> 1-(5'-Phosphoribosyl)-5-amino-4-imidazolecarboxamide. 1-(5'-Phosphoribosyl)-5-amino-4-(N-succinocarboxamide)-imidazole <=> Fumarate + 1-(5'-Phosphoribosyl)-5-amino-4-imidazolecarboxamide (R04559, EC 4.3.2.2). Catalysed by adenylosuccinate lyase: purB (y1797).
- 1-(5'-Phosphoribosyl)-5-amino-4-imidazolecarboxamide <=> 1-(5'-Phosphoribosyl)-5-formamido-4-imidazolecarboxamide. 10-Formyltetrahydrofolate + 1-(5'-Phosphoribosyl)-5-amino-4-imidazolecarboxamide <=> Tetrahydrofolate + 1-(5'-Phosphoribosyl)-5-formamido-4-imidazolecarboxamide (R04560, EC 2.1.2.3). Catalysed by phosphoribosylaminoimidazolecarboxamide formyltransferase / IMP cyclohydrolase: purH.
- 5'-Phosphoribosylglycinamide <=> 5'-Phosphoribosyl-N-formylglycinamide. Formate + ATP + 5'-Phosphoribosylglycinamide <=> ADP + Orthophosphate + 5'-Phosphoribosyl-N-formylglycinamide (R06974, EC 6.3.1.21). Catalysed by phosphoribosylglycinamide formyltransferase 2: purT (y2533).
- (2S,3S)-3-Hydroxy-2-methylbutanoyl-CoA <=> 2-Methylacetoacetyl-CoA. (2S,3S)-3-Hydroxy-2-methylbutanoyl-CoA + NAD+ <=> 2-Methylacetoacetyl-CoA + NADH + H+ (R04203, EC 1.1.1.35). Catalysed by 3-hydroxyacyl-CoA dehydrogenase / enoyl-CoA hydratase / 3-hydroxybutyryl-CoA epimerase: y1580; 3-hydroxyacyl-CoA dehydrogenase / enoyl-CoA hydratase / 3-hydroxybutyryl-CoA epimerase / enoyl-CoA isomerase: fadB.
- (2S,3S)-3-Hydroxy-2-methylbutanoyl-CoA <=> 2-Methylbut-2-enoyl-CoA. (2S,3S)-3-Hydroxy-2-methylbutanoyl-CoA <=> 2-Methylbut-2-enoyl-CoA + H2O (R04204, EC 4.2.1.17). Catalysed by 3-hydroxyacyl-CoA dehydrogenase / enoyl-CoA hydratase / 3-hydroxybutyryl-CoA epimerase: y1580; 3-hydroxyacyl-CoA dehydrogenase / enoyl-CoA hydratase / 3-hydroxybutyryl-CoA epimerase / enoyl-CoA isomerase: fadB.
- 2-Octaprenyl-6-methoxy-1,4-benzoquinone <=> 2-Octaprenyl-3-methyl-6-methoxy-1,4-benzoquinone. 2-Octaprenyl-6-methoxy-1,4-benzoquinone + S-Adenosyl-L-methionine <=> 2-Octaprenyl-3-methyl-6-methoxy-1,4-benzoquinone + S-Adenosyl-L-homocysteine (R04990). Catalysed by demethylmenaquinone methyltransferase / 2-methoxy-6-polyprenyl-1,4-benzoquinol methylase: ubiE.
- 2-Octaprenyl-3-methyl-5-hydroxy-6-methoxy-1,4-benzoquinone <=> Ubiquinone-8. 2-Octaprenyl-3-methyl-5-hydroxy-6-methoxy-1,4-benzoquinone + S-Adenosyl-L-methionine <=> Ubiquinone-8 + S-Adenosyl-L-homocysteine (R05614, EC 2.1.1.64). Catalysed by 2-polyprenyl-6-hydroxyphenyl methylase / 3-demethylubiquinone-9 3-methyltransferase: ubiG.
- UDP-glucose <=> D-Glucose 1-phosphate. UTP + D-Glucose 1-phosphate <=> Diphosphate + UDP-glucose (R00289, EC 2.7.7.9). Catalysed by UTP--glucose-1-phosphate uridylyltransferase: galF (y2630), galU (y2631).
- D-Fructose <=> D-Fructose 6-phosphate. ATP + D-Fructose <=> ADP + D-Fructose 6-phosphate (R00760, EC 2.7.1.4). Catalysed by fructokinase: y0975.
- Sucrose <=> D-Fructose. Sucrose + H2O <=> D-Fructose + D-Glucose (R00801, EC 3.2.1.20). Catalysed by alpha-glucosidase: malZ (y0983), y3233.
- Enzyme N6-(dihydrolipoyl)lysine + NAD+ <=> Enzyme N6-(lipoyl)lysine + NADH + H+ (R07618, EC 1.8.1.4). Catalysed by dihydrolipoyl dehydrogenase: y0318, lpdA.
- Sinigrin-6-phosphate + H2O <=> Allyl isothiocyanate + Sulfate + D-Glucose 6-phosphate (R13792, EC 3.2.1.86). Catalysed by 6-phospho-beta-glucosidase: bglA (y2932).

Other genes on the map
- glpE (y3899): protein of glp regulon [K02439; EC 2.8.1.1]
- plsX (y1755): fatty acid/phospholipid synthesis protein [K03621; EC 2.3.1.274]
- y3324: hypothetical [K12251; EC 3.5.1.53]
- y0707: hypothetical protein [K24843]

Modules complete in this genome
- Valine/isoleucine biosynthesis, pyruvate => valine / 2-oxobutanoate => isoleucine (M00019)
- Cysteine biosynthesis, serine => cysteine (M00021)
- Shikimate pathway, phosphoenolpyruvate + erythrose-4P => chorismate (M00022)
- Phenylalanine biosynthesis, chorismate => phenylpyruvate => phenylalanine (M00024)
- Riboflavin biosynthesis, plants and bacteria, GTP => riboflavin/FMN/FAD (M00125)
- Histidine biosynthesis, PRPP => histidine (M00026)
- Glyoxylate cycle (M00012)
- Menaquinone biosynthesis, chorismate (+ polyprenyl-PP) => menaquinol (M00116)
- Ubiquinone biosynthesis, prokaryotes, chorismate (+ polyprenyl-PP) => ubiquinol (M00117)
- Pantothenate biosynthesis, valine/L-aspartate => pantothenate (M00119)
- Threonine biosynthesis, aspartate => homoserine => threonine (M00018)
- Heme biosynthesis, plants and bacteria, glutamate => heme (M00121)
- Leucine biosynthesis, 2-oxoisovalerate => 2-oxoisocaproate (M00432)
- Siroheme biosynthesis, glutamyl-tRNA => siroheme (M00846)
- Aerobactin biosynthesis, lysine => aerobactin (M00918)
- Ubiquinone biosynthesis, O2-independent, prokaryotes, chorismate (+ polyprenyl-PP) => ubiquinol (M00989)
- Deferoxamine biosynthesis, lysine => deferoxamine E/B (M01053)

Related pathways
- Glycolysis / Gluconeogenesis; Citrate cycle (TCA cycle); Pentose phosphate pathway; Ascorbate and aldarate metabolism; Ubiquinone and other terpenoid-quinone biosynthesis; Arginine biosynthesis; Purine metabolism; Alanine, aspartate and glutamate metabolism; Glycine, serine and threonine metabolism; Monobactam biosynthesis; Cysteine and methionine metabolism; Valine, leucine and isoleucine degradation; Valine, leucine and isoleucine biosynthesis; Lysine biosynthesis; Carbapenem biosynthesis; Histidine metabolism; Tryptophan metabolism; Phenylalanine, tyrosine and tryptophan biosynthesis; Novobiocin biosynthesis; Phosphonate and phosphinate metabolism; Cyanoamino acid metabolism; Starch and sucrose metabolism; Streptomycin biosynthesis; Polyketide sugar unit biosynthesis; Acarbose and validamycin biosynthesis; Glycerophospholipid metabolism; alpha-Linolenic acid metabolism; Glyoxylate and dicarboxylate metabolism; Butanoate metabolism; Riboflavin metabolism; Pantothenate and CoA biosynthesis; Porphyrin metabolism; Terpenoid backbone biosynthesis; Biosynthesis of various other secondary metabolites; Biosynthesis of various plant secondary metabolites; Biosynthesis of siderophore group nonribosomal peptides
